UTP and CTP dephosphorylation I in an organism or community that the file does not name
Subsystem of TRUNC_070 (petemeng/metagenomics-best-practices), a genome-scale metabolic model of an organism or community that the file does not name. It holds 32 reactions and 5 genes.

reaction | equation | compartment | EC | gene rule | PMID
ATP phosphohydrolase (protein-secreting) | H2O + ATP => H+ + ADP + Phosphate | cytosol | 7.1.2.2 | TRUNC_070__k141_33473_16 or TRUNC_070__k141_21507_134 | -
UTP phosphohydrolase | H2O + UTP => H+ + Phosphate + UDP | cytosol | 3.6.1.15 | - | -
Adenosine 5'-monophosphate phosphohydrolase | H2O + AMP => Phosphate + Adenosine | cytosol | 3.1.3.5 | TRUNC_070__k141_22184_5 | -
GTP phosphohydrolase (vesicle-releasing) | H2O + GTP => H+ + Phosphate + GDP | cytosol | 3.6.1.15 | - | -
Cytidine-5'-monophosphate phosphohydrolase | H2O + CMP => Phosphate + Cytidine | cytosol | 3.1.3.5 | TRUNC_070__k141_22184_5 | -
UTP:ammonia ligase(ADP-forming) | NH3 + ATP + UTP => 2 H+ + ADP + Phosphate + CTP | cytosol | 6.3.4.2 | TRUNC_070__k141_16170_8 | -
CTP phosphohydrolase | H2O + CTP => H+ + Phosphate + CDP | cytosol | 3.6.1.15 | - | -
UTP:L-glutamine amido-ligase (ADP-forming) | H2O + ATP + UTP + L-Glutamine => 2 H+ + ADP + Phosphate + L-Glutamate + CTP | cytosol | 6.3.4.2 | TRUNC_070__k141_16170_8 | -
Thiamin diphosphate phosphohydrolase | H2O + TPP => 2 H+ + Phosphate + Thiamine phosphate | cytosol | 3.6.1.15 | - | -
ITP phosphohydrolase | H2O + ITP => H+ + Phosphate + IDP | cytosol | 3.6.1.15 | - | -
Uridine 5'-monophosphate phosphohydrolase | H2O + UMP => Phosphate + Uridine | cytosol | 3.1.3.5 | TRUNC_070__k141_22184_5 | -
Inosine 5'-monophosphate phosphohydrolase | H2O + IMP => Phosphate + Inosine | cytosol | 3.1.3.5 | TRUNC_070__k141_22184_5 | -
Guanosine 5'-monophosphate phosphohydrolase | H2O + GMP => Phosphate + Guanosine | cytosol | 3.1.3.5 | TRUNC_070__k141_22184_5 | -
Thymidylate 5'-phosphohydrolase | H2O + dTMP => Phosphate + Thymidine | cytosol | 3.1.3.5 | TRUNC_070__k141_22184_5 | -
2'-Deoxyguanosine 5'-monophosphate phosphohydrolase | H2O + dGMP => Phosphate + Deoxyguanosine | cytosol | 3.1.3.5 | TRUNC_070__k141_22184_5 | -
2'-Deoxyadenosine 5'-monophosphate phosphohydrolase | H2O + dAMP => Phosphate + Deoxyadenosine | cytosol | 3.1.3.5 | TRUNC_070__k141_22184_5 | -
2'-Deoxyuridine 5'-monophosphate phosphohydrolase | H2O + dUMP => Phosphate + Deoxyuridine | cytosol | 3.1.3.5 | TRUNC_070__k141_22184_5 | -
NTP phosphohydrolase | H2O + NTP => H+ + Phosphate + NDP | cytosol | 3.6.1.15 | - | -
Nicotinamide ribonucleotide phosphohydrolase | H2O + Nicotinamide ribonucleotide => Phosphate + N-Ribosylnicotinamide | cytosol | 3.1.3.5 | TRUNC_070__k141_22184_5 | -
dUTP nucleotidohydrolase | H2O + dUTP => H+ + Phosphate + dUDP | cytosol | 3.6.1.15 | - | -
Xanthosine 5'-phosphate phosphohydrolase | H2O + XMP => Phosphate + Xanthosine | cytosol | 3.1.3.5 | TRUNC_070__k141_22184_5 | -
Nicotinate D-ribonucleotide phosphohydrolase | H2O + Nicotinate ribonucleotide => Phosphate + Nicotinate D-ribonucleoside | cytosol | 3.1.3.5 | TRUNC_070__k141_22184_5 | -
5'-ribonucleotide phosphohydrolase | H2O + 5'-Ribonucleotide => H+ + Phosphate + Ribonucleoside | cytosol | 3.1.3.5 | TRUNC_070__k141_22184_5 | -
5'-nucleotidase (dIMP) | H2O + dIMP => Phosphate + Deoxyinosine | cytosol | 3.1.3.5 | TRUNC_070__k141_22184_5 | -
nucleoside-triphosphatase (dITP) | H2O + dITP => H+ + Phosphate + dIDP | cytosol | 3.6.1.15 | - | -
nucleoside-triphosphatase (XTP) | H2O + XTP => H+ + Phosphate + XDP | cytosol | 3.6.1.15 | - | -
nucleoside triphosphate phosphohydrolase | H2O + dGTP => H+ + Phosphate + dGDP | cytosol | 3.6.1.15 | - | -
nucleoside triphosphate phosphohydrolase | H2O + dATP => H+ + Phosphate + dADP | cytosol | 3.6.1.15 | - | -
nucleoside triphosphate phosphohydrolase | H2O + dCTP => H+ + Phosphate + dCDP | cytosol | 3.6.1.15 | - | -
dCDP nucleotidohydrolase | H2O + dCDP => 2 H+ + Phosphate + dCMP | cytosol | 3.6.1.9, 3.6.1.12, 3.6.1.65 | TRUNC_070__k141_31077_42 | -
2'-Deoxycytidine 5'-monophosphate phosphohydrolase | H2O + dCMP => Phosphate + Deoxycytidine | cytosol | 3.1.3.5 | TRUNC_070__k141_22184_5 | -
NUCLEOSIDE-TRIPHOSPHATASE-RXN | H2O + TTP => H+ + Phosphate + dTDP | cytosol | 3.6.1.15 | - | -

Genes: TRUNC_070__k141_33473_16, TRUNC_070__k141_21507_134, TRUNC_070__k141_22184_5, TRUNC_070__k141_16170_8, TRUNC_070__k141_31077_42